One subsystem of Model Exported from COBRA Toolbox (emilpaulitz/PCM), a genome-scale metabolic model of an organism or community that the file does not name: 7 reactions and 7 genes.

1. palmitoyl-glycerolipid 3-E-desaturase, EC 1.14.19.43
   O2, oxygen [chloroplast] + 2 H+, proton [chloroplast] + 2 Reduced ferredoxin [chloroplast] + [GP0401] PG(18:1(9Z)/16:0), prokaryotic [chloroplastMembrane] + 45.0114 prot_G00203 [chloroplast] -> 2 H2O, water [chloroplast] + 2 Oxidized ferredoxin [chloroplast] + [GP0401] PG(18:1(9Z)/16:1(3E)), prokaryotic [chloroplastMembrane]
   Genes: ATBla_1_1G54940

2. phosphatidylglycerol-phosphate phosphatase, EC 3.1.3.27
   H2O, water [chloroplast] + [GP0501] PGP(18:1(9Z)/16:0), prokaryotic [chloroplastMembrane] + 0.374375 prot_G00731 [chloroplast] -> Orthophosphate [chloroplast] + [GP0401] PG(18:1(9Z)/16:0), prokaryotic [chloroplastMembrane]
   Genes: ATBla_1_3G54140

3. palmitoyl-glycerolipid 3-E-desaturase, EC 1.14.19.43
   O2, oxygen [chloroplast] + 2 H+, proton [chloroplast] + 2 Reduced ferredoxin [chloroplast] + [GP0401] PG(18:1(9Z)/16:0), prokaryotic [chloroplastMembrane] + 41.3382 prot_G00450 [chloroplast] -> 2 H2O, water [chloroplast] + 2 Oxidized ferredoxin [chloroplast] + [GP0401] PG(18:1(9Z)/16:1(3E)), prokaryotic [chloroplastMembrane]
   Genes: ATBla_1_2G22720

4. omega-6 fatty acid desaturase, chloroplastic, EC 1.14.19.23
   O2, oxygen [chloroplast] + 2 H+, proton [chloroplast] + 2 Reduced ferredoxin [chloroplast] + [GP0401] PG(18:1(9Z)/16:1(3E)), prokaryotic [chloroplastMembrane] + 91.6688 prot_G01143 [chloroplast] -> 2 H2O, water [chloroplast] + 2 Oxidized ferredoxin [chloroplast] + [GP0401] PG(18:2(9Z,12Z)/16:1(3E)), prokaryotic [chloroplastMembrane]
   Genes: ATBla_1_4G37880

5. sn-2 acyl-lipid omega-3 desaturase, chloroplastic, EC 1.14.19.35
   O2, oxygen [chloroplast] + 2 H+, proton [chloroplast] + 2 Reduced ferredoxin [chloroplast] + [GP0401] PG(18:2(9Z,12Z)/16:1(3E)), prokaryotic [chloroplastMembrane] + 70.4346 prot_G00866 [chloroplast] -> 2 H2O, water [chloroplast] + 2 Oxidized ferredoxin [chloroplast] + [GP0401] PG(18:3(9Z,12Z,15Z)/16:1(3E)), prokaryotic [chloroplastMembrane]
   Genes: ATBla_1_3G19980

6. sn-2 acyl-lipid omega-3 desaturase, chloroplastic, EC 1.14.19.35
   O2, oxygen [chloroplast] + 2 H+, proton [chloroplast] + 2 Reduced ferredoxin [chloroplast] + [GP0401] PG(18:2(9Z,12Z)/16:1(3E)), prokaryotic [chloroplastMembrane] + 69.1585 prot_G01463 [chloroplast] -> 2 H2O, water [chloroplast] + 2 Oxidized ferredoxin [chloroplast] + [GP0401] PG(18:3(9Z,12Z,15Z)/16:1(3E)), prokaryotic [chloroplastMembrane]
   Genes: ATBla_1_5G14400

7. palmitoyl-glycerolipid 3-E-desaturase, EC 1.14.19.43
   O2, oxygen [chloroplast] + 2 H+, proton [chloroplast] + 2 Reduced ferredoxin [chloroplast] + [GP0401] PG(18:1(9Z)/16:0), prokaryotic [chloroplastMembrane] + 49.8987 prot_G00988 [chloroplast] -> 2 H2O, water [chloroplast] + 2 Oxidized ferredoxin [chloroplast] + [GP0401] PG(18:1(9Z)/16:1(3E)), prokaryotic [chloroplastMembrane]
   Genes: ATBla_1_4G33920

Genes: ATBla_1_1G54940, ATBla_1_2G22720, ATBla_1_4G33920, ATBla_1_4G37880, ATBla_1_3G19980, ATBla_1_5G14400, ATBla_1_3G54140

Subsystem: phosphatidylglycerol synthesis, chloroplast